A KEGG organism pathway
Organism: Alistipes senegalensis (Prokaryotes > Bacteria > Bacteroidota > Alistipes)
Projected from a reference pathway through KEGG orthologs, so not all of it need apply to this organism.
Only part of this genome's gene assignments is listed here. (part 2 of 3)

Reaction sequence 20 (genes listed for only part of it):
(10) Pimeloyl-[acyl-carrier protein] methyl ester <=> Pimeloyl-[acyl-carrier protein]. Reaction R09725.

Reaction sequence 21 (genes listed for only part of it):
(1) L-Glutamate <=> N-Acetyl-L-glutamate. Reaction R00259.
(2) N-Acetyl-L-glutamate <=> N-Acetyl-L-glutamate 5-phosphate. ATP + N-Acetyl-L-glutamate <=> ADP + N-Acetyl-L-glutamate 5-phosphate (R02649, EC 2.7.2.8). Catalysed by acetylglutamate kinase: argB (NQ519_05840).
(3) N-Acetyl-L-glutamate 5-phosphate <=> N-Acetyl-L-glutamate 5-semialdehyde. N-Acetyl-L-glutamate 5-semialdehyde + Orthophosphate + NADP+ <=> N-Acetyl-L-glutamate 5-phosphate + NADPH + H+ (R03443, EC 1.2.1.38). Catalysed by N-acetyl-gamma-glutamyl-phosphate reductase: argC (NQ519_05825).
(4) N-Acetyl-L-glutamate 5-semialdehyde <=> N-Acetylornithine. N-Acetylornithine + 2-Oxoglutarate <=> N-Acetyl-L-glutamate 5-semialdehyde + L-Glutamate (R02283, EC 2.6.1.11). Catalysed by acetylornithine/N-succinyldiaminopimelate aminotransferase: NQ519_05830.
(5) N-Acetylornithine + Carbamoyl phosphate <=> N-Acetyl-L-citrulline. Reaction R07245.
(6) N-Acetyl-L-citrulline <=> L-Citrulline. N-Acetyl-L-citrulline + H2O <=> Acetate + L-Citrulline (R09107, EC 3.5.1.16). Catalysed by acetylornithine deacetylase: NQ519_05845.
(7) L-Citrulline + L-Aspartate <=> N-(L-Arginino)succinate. ATP + L-Citrulline + L-Aspartate <=> AMP + Diphosphate + N-(L-Arginino)succinate (R01954, EC 6.3.4.5). Catalysed by argininosuccinate synthase: argG (NQ519_05820).
(8) N-(L-Arginino)succinate <=> L-Arginine + Fumarate. N-(L-Arginino)succinate <=> Fumarate + L-Arginine (R01086, EC 4.3.2.1). Catalysed by argininosuccinate lyase: argH (NQ519_05850).

Reaction sequence 22 (genes listed for only part of it):
(1) Phosphoenolpyruvate + D-Erythrose 4-phosphate <=> 2-Dehydro-3-deoxy-D-arabino-heptonate 7-phosphate. Reaction R01826.
(2) 2-Dehydro-3-deoxy-D-arabino-heptonate 7-phosphate <=> 3-Dehydroquinate. 2-Dehydro-3-deoxy-D-arabino-heptonate 7-phosphate <=> 3-Dehydroquinate + Orthophosphate (R03083, EC 4.2.3.4). Catalysed by 3-dehydroquinate synthase: aroB (NQ519_01960).
(3) 3-Dehydroquinate <=> 3-Dehydroshikimate. 3-Dehydroquinate <=> 3-Dehydroshikimate + H2O (R03084, EC 4.2.1.10). Catalysed by 3-dehydroquinate dehydratase II: aroQ (NQ519_11465).
(4) 3-Dehydroshikimate <=> Shikimate. Reaction R02413.
(5) Shikimate <=> Shikimate 3-phosphate. ATP + Shikimate <=> ADP + Shikimate 3-phosphate (R02412, EC 2.7.1.71). Catalysed by shikimate kinase: NQ519_13400.
(6) Shikimate 3-phosphate <=> 5-O-(1-Carboxyvinyl)-3-phosphoshikimate. Phosphoenolpyruvate + Shikimate 3-phosphate <=> Orthophosphate + 5-O-(1-Carboxyvinyl)-3-phosphoshikimate (R03460, EC 2.5.1.19). Catalysed by 3-phosphoshikimate 1-carboxyvinyltransferase: aroA (NQ519_11190).
(7) 5-O-(1-Carboxyvinyl)-3-phosphoshikimate <=> Chorismate. 5-O-(1-Carboxyvinyl)-3-phosphoshikimate <=> Chorismate + Orthophosphate (R01714, EC 4.2.3.5). Catalysed by chorismate synthase: NQ519_11185.

Reaction sequence 23 (genes listed for only part of it):
(1) UDP-N-acetyl-alpha-D-glucosamine <=> UDP-3-O-(3-hydroxytetradecanoyl)-N-acetylglucosamine. (3R)-3-Hydroxytetradecanoyl-[acyl-carrier protein] + UDP-N-acetyl-alpha-D-glucosamine <=> Acyl-carrier protein + UDP-3-O-(3-hydroxytetradecanoyl)-N-acetylglucosamine (R04567, EC 2.3.1.129). Catalysed by UDP-N-acetylglucosamine acyltransferase: lpxA (NQ519_11670).
(2) UDP-3-O-(3-hydroxytetradecanoyl)-N-acetylglucosamine <=> UDP-3-O-(3-hydroxytetradecanoyl)-D-glucosamine. Reaction R04587.
(3) UDP-3-O-(3-hydroxytetradecanoyl)-D-glucosamine <=> UDP-2,3-bis(3-hydroxytetradecanoyl)glucosamine. UDP-3-O-(3-hydroxytetradecanoyl)-D-glucosamine + (3R)-3-Hydroxytetradecanoyl-[acyl-carrier protein] <=> UDP-2,3-bis(3-hydroxytetradecanoyl)glucosamine + Acyl-carrier protein (R04550, EC 2.3.1.191). Catalysed by UDP-3-O-[3-hydroxymyristoyl] glucosamine N-acyltransferase: lpxD (NQ519_09965).
(4) UDP-2,3-bis(3-hydroxytetradecanoyl)glucosamine <=> Lipid X. UDP-2,3-bis(3-hydroxytetradecanoyl)glucosamine + H2O <=> UMP + Lipid X (R04549, EC 3.6.1.54). Catalysed by UDP-2,3-diacylglucosamine hydrolase: NQ519_03380.
(5) UDP-2,3-bis(3-hydroxytetradecanoyl)glucosamine + Lipid X <=> Lipid A disaccharide. UDP-2,3-bis(3-hydroxytetradecanoyl)glucosamine + Lipid X <=> UDP + Lipid A disaccharide (R04606, EC 2.4.1.182). Catalysed by lipid-A-disaccharide synthase: lpxB (NQ519_06100).
(6) Lipid A disaccharide <=> 2,3,2'3'-Tetrakis(3-hydroxytetradecanoyl)-D-glucosaminyl-1,6-beta-D-glucosamine 1,4'-bisphosphate. ATP + Lipid A disaccharide <=> ADP + 2,3,2'3'-Tetrakis(3-hydroxytetradecanoyl)-D-glucosaminyl-1,6-beta-D-glucosamine 1,4'-bisphosphate (R04657, EC 2.7.1.130). Catalysed by tetraacyldisaccharide 4'-kinase: lpxK (NQ519_02085).
(7) 2,3,2'3'-Tetrakis(3-hydroxytetradecanoyl)-D-glucosaminyl-1,6-beta-D-glucosamine 1,4'-bisphosphate <=> 3-Deoxy-D-manno-octulosonyl-lipid IV(A). Reaction R04658.
(8) 3-Deoxy-D-manno-octulosonyl-lipid IV(A) <=> KDO2-lipid IVA. Reaction R05074.
(9) KDO2-lipid IVA <=> Lauroyl-KDO2-lipid IV(A). Reaction R05146.
(10) Lauroyl-KDO2-lipid IV(A) <=> KDO2-lipid A. Reaction R05075.

Reaction sequence 24 (genes listed for only part of it):
(1) D-Glyceraldehyde 3-phosphate + Pyruvate <=> 1-Deoxy-D-xylulose 5-phosphate. Reaction R05636.
(2) 1-Deoxy-D-xylulose 5-phosphate <=> 2-C-Methyl-D-erythritol 4-phosphate. Reaction R05688.
(3) 2-C-Methyl-D-erythritol 4-phosphate <=> 4-(Cytidine 5'-diphospho)-2-C-methyl-D-erythritol. 2-C-Methyl-D-erythritol 4-phosphate + CTP <=> 4-(Cytidine 5'-diphospho)-2-C-methyl-D-erythritol + Diphosphate (R05633, EC 2.7.7.60). Catalysed by 2-C-methyl-D-erythritol 4-phosphate cytidylyltransferase: ispD (NQ519_02095).
(4) 4-(Cytidine 5'-diphospho)-2-C-methyl-D-erythritol <=> 2-Phospho-4-(cytidine 5'-diphospho)-2-C-methyl-D-erythritol. 4-(Cytidine 5'-diphospho)-2-C-methyl-D-erythritol + ATP <=> 2-Phospho-4-(cytidine 5'-diphospho)-2-C-methyl-D-erythritol + ADP (R05634, EC 2.7.1.148). Catalysed by 4-diphosphocytidyl-2-C-methyl-D-erythritol kinase: ispE (NQ519_01990).
(5) 2-Phospho-4-(cytidine 5'-diphospho)-2-C-methyl-D-erythritol <=> 2-C-Methyl-D-erythritol 2,4-cyclodiphosphate. 2-Phospho-4-(cytidine 5'-diphospho)-2-C-methyl-D-erythritol <=> 2-C-Methyl-D-erythritol 2,4-cyclodiphosphate + CMP (R05637, EC 4.6.1.12). Catalysed by 2-C-methyl-D-erythritol 2,4-cyclodiphosphate synthase: ispF (NQ519_00385).
(6) 2-C-Methyl-D-erythritol 2,4-cyclodiphosphate <=> 1-Hydroxy-2-methyl-2-butenyl 4-diphosphate. 2-C-Methyl-D-erythritol 2,4-cyclodiphosphate + 2 Reduced ferredoxin <=> 1-Hydroxy-2-methyl-2-butenyl 4-diphosphate + H2O + 2 Oxidized ferredoxin (R08689, EC 1.17.7.1). Catalysed by (E)-4-hydroxy-3-methylbut-2-enyl-diphosphate synthase: ispG (NQ519_07905). Alternatively: 1-Hydroxy-2-methyl-2-butenyl 4-diphosphate + H2O + Oxidized flavodoxin <=> 2-C-Methyl-D-erythritol 2,4-cyclodiphosphate + Reduced flavodoxin (R10859, EC 1.17.7.3). Catalysed by (E)-4-hydroxy-3-methylbut-2-enyl-diphosphate synthase: ispG.
(7) 1-Hydroxy-2-methyl-2-butenyl 4-diphosphate <=> Isopentenyl diphosphate. Reaction R05884.
(8) Isopentenyl diphosphate <=> Dimethylallyl diphosphate. Reaction R01123.

Reaction sequence 25 (genes listed for only part of it):
(1) IMP <=> Xanthosine 5'-phosphate. IMP + NAD+ + H2O <=> Xanthosine 5'-phosphate + NADH + H+ (R01130, EC 1.1.1.205). Catalysed by IMP dehydrogenase: guaB (NQ519_00820).
(2) Xanthosine 5'-phosphate <=> GMP. ATP + Xanthosine 5'-phosphate + Ammonia <=> AMP + Diphosphate + GMP (R01230, EC 6.3.5.2). Catalysed by GMP synthase (glutamine-hydrolysing): guaA (NQ519_00810). Alternatively: ATP + Xanthosine 5'-phosphate + L-Glutamine + H2O <=> AMP + Diphosphate + GMP + L-Glutamate (R01231, EC 6.3.5.2). Catalysed by GMP synthase (glutamine-hydrolysing): guaA.
(3) GMP <=> GDP. ATP + GMP <=> ADP + GDP (R00332, EC 2.7.4.8). Catalysed by guanylate kinase: gmk (NQ519_16065).
(4) GDP <=> GTP. Reaction R00330.

Reaction sequence 26 (genes listed for only part of it):
(1) 2-Oxoglutarate + Enzyme N6-(lipoyl)lysine => [Dihydrolipoyllysine-residue succinyltransferase] S-succinyldihydrolipoyllysine. Reaction R00621 then R03316 or R01700.
(2) [Dihydrolipoyllysine-residue succinyltransferase] S-succinyldihydrolipoyllysine => Succinyl-CoA + Enzyme N6-(dihydrolipoyl)lysine. Reaction R02570.
(3) Enzyme N6-(dihydrolipoyl)lysine <=> Enzyme N6-(lipoyl)lysine. Reaction R07618 (lpdA), as in step 4 of reaction sequence 8.
  Alternative to steps 1-2: 2-Oxoglutarate <=> Succinyl-CoA. 2 Reduced ferredoxin + Succinyl-CoA + CO2 + 2 H+ <=> 2 Oxidized ferredoxin + 2-Oxoglutarate + CoA (R01197, EC 1.2.7.11, 1.2.7.3). Catalysed by 2-oxoglutarate/2-oxoacid ferredoxin oxidoreductase subunit alpha: NQ519_12275, NQ519_16035; 2-oxoglutarate/2-oxoacid ferredoxin oxidoreductase subunit beta: NQ519_12270, NQ519_16030.
(4) Succinyl-CoA <=> Succinate. Reaction R00405 or R00432 or R00727 or R10343.
(5) Succinate <=> Fumarate. Quinone + Succinate <=> Hydroquinone + Fumarate (R02164, EC 1.3.5.1). Catalysed by succinate dehydrogenase flavoprotein subunit: NQ519_03245; succinate dehydrogenase iron-sulfur subunit: NQ519_03250; succinate dehydrogenase cytochrome b subunit: NQ519_03240.
(6) Fumarate <=> (S)-Malate. Reaction R01082.
(7) (S)-Malate <=> Oxaloacetate. (S)-Malate + NAD+ <=> Oxaloacetate + NADH + H+ (R00342, EC 1.1.1.37). Catalysed by malate dehydrogenase: NQ519_08565.

Reaction sequence 27 (genes listed for only part of it):
(1) L-Aspartate <=> Iminoaspartate. L-Aspartate + Oxygen <=> Iminoaspartate + Hydrogen peroxide (R00481, EC 1.4.3.16). Catalysed by L-aspartate oxidase: nadB (NQ519_08990).
(2) Iminoaspartate <=> Quinolinate. Quinolinate + 2 H2O + Orthophosphate <=> Iminoaspartate + Glycerone phosphate (R04292, EC 2.5.1.72). Catalysed by quinolinate synthase: nadA (NQ519_06900).
(3) Quinolinate <=> Nicotinate D-ribonucleotide. Nicotinate D-ribonucleotide + Diphosphate + CO2 <=> Quinolinate + 5-Phospho-alpha-D-ribose 1-diphosphate (R03348, EC 2.4.2.19). Catalysed by nicotinate-nucleotide pyrophosphorylase (carboxylating): nadC (NQ519_02495).
(4) Nicotinate D-ribonucleotide <=> Deamino-NAD+. ATP + Nicotinate D-ribonucleotide <=> Diphosphate + Deamino-NAD+ (R03005, EC 2.7.7.18). Catalysed by nicotinate-nucleotide adenylyltransferase: nadD (NQ519_16070).
(5) Deamino-NAD+ <=> NAD+. Reaction R00189 or R00257.

Reaction sequence 28 (genes listed for only part of it):
(1) L-Valine <=> 3-Methyl-2-oxobutanoic acid. Reaction R01214 (NQ519_06915), as in step 5 of reaction sequence 3.
(2) 3-Methyl-2-oxobutanoic acid <=> 2-Dehydropantoate. 5,10-Methylenetetrahydrofolate + 3-Methyl-2-oxobutanoic acid + H2O <=> Tetrahydrofolate + 2-Dehydropantoate (R01226, EC 2.1.2.11). Catalysed by 3-methyl-2-oxobutanoate hydroxymethyltransferase: panB (NQ519_00855), panB (NQ519_13510).
(3) 2-Dehydropantoate <=> (R)-Pantoate. Reaction R02472.
(4) New starting compound: L-Aspartate <=> beta-Alanine. L-Aspartate <=> beta-Alanine + CO2 (R00489, EC 4.1.1.11, 4.1.1.15). Catalysed by aspartate 1-decarboxylase: NQ519_02125; glutamate decarboxylase: NQ519_14025.
(5) (R)-Pantoate + beta-Alanine <=> Pantothenate. ATP + (R)-Pantoate + beta-Alanine <=> AMP + Diphosphate + Pantothenate (R02473, EC 6.3.2.1). Catalysed by pantoate--beta-alanine ligase: panC (NQ519_02120).

Reaction sequence 29 (genes listed for only part of it):
(1) D-Fructose 6-phosphate <=> D-Glucosamine 6-phosphate. L-Glutamine + D-Fructose 6-phosphate <=> L-Glutamate + D-Glucosamine 6-phosphate (R00768, EC 2.6.1.16). Catalysed by glutamine---fructose-6-phosphate transaminase (isomerizing): glmS (NQ519_14845).
(2) D-Glucosamine 6-phosphate <=> alpha-D-Glucosamine 1-phosphate. Reaction R02060.
(3) alpha-D-Glucosamine 1-phosphate <=> N-Acetyl-alpha-D-glucosamine 1-phosphate. Reaction R05332.
(4) N-Acetyl-alpha-D-glucosamine 1-phosphate <=> UDP-N-acetyl-alpha-D-glucosamine. Reaction R00416.
(5) UDP-N-acetyl-alpha-D-glucosamine <=> UDP-N-acetyl-3-(1-carboxyvinyl)-D-glucosamine. Phosphoenolpyruvate + UDP-N-acetyl-alpha-D-glucosamine <=> UDP-N-acetyl-3-(1-carboxyvinyl)-D-glucosamine + Orthophosphate (R00660, EC 2.5.1.7). Catalysed by UDP-N-acetylglucosamine 1-carboxyvinyltransferase: murA (NQ519_07805).
(6) UDP-N-acetyl-3-(1-carboxyvinyl)-D-glucosamine <=> UDP-N-acetylmuramate. UDP-N-acetylmuramate + NAD+ <=> UDP-N-acetyl-3-(1-carboxyvinyl)-D-glucosamine + NADH + H+ (R03191, EC 1.3.1.98). Catalysed by UDP-N-acetylmuramate dehydrogenase: murB (NQ519_09995). Alternatively: UDP-N-acetylmuramate + NADP+ <=> UDP-N-acetyl-3-(1-carboxyvinyl)-D-glucosamine + NADPH + H+ (R03192, EC 1.3.1.98). Catalysed by UDP-N-acetylmuramate dehydrogenase: murB.

Reaction sequence 30 (genes listed for only part of it):
(1) Ammonia <=> L-Glutamine. ATP + L-Glutamate + Ammonia <=> ADP + Orthophosphate + L-Glutamine (R00253, EC 6.3.1.2). Catalysed by glutamine synthetase: NQ519_02280.
(2) L-Glutamine <=> Carbamoyl phosphate. 2 ATP + L-Glutamine + HCO3- + H2O <=> 2 ADP + Orthophosphate + L-Glutamate + Carbamoyl phosphate (R00575, EC 6.3.5.5). Catalysed by carbamoyl-phosphate synthase large subunit: carB (NQ519_02595); carbamoyl-phosphate synthase small subunit: carA (NQ519_02600).
(3) Carbamoyl phosphate <=> L-Citrulline. Reaction R01398.
(4) L-Citrulline <=> N-(L-Arginino)succinate. Reaction R01954 (argG), as in step 7 of reaction sequence 21.
(5) N-(L-Arginino)succinate <=> L-Arginine. Reaction R01086 (argH), as in step 8 of reaction sequence 21.
(6) L-Arginine <=> CO2 + Ammonia. Reaction R13308.

Reaction sequence 31:
(1) Dimethylallyl diphosphate + Isopentenyl diphosphate <=> Geranyl diphosphate. Dimethylallyl diphosphate + Isopentenyl diphosphate <=> Diphosphate + Geranyl diphosphate (R01658, EC 2.5.1.1). Catalysed by geranylgeranyl diphosphate synthase, type II: NQ519_07870.
(2) Geranyl diphosphate + Isopentenyl diphosphate <=> trans,trans-Farnesyl diphosphate. Geranyl diphosphate + Isopentenyl diphosphate <=> Diphosphate + trans,trans-Farnesyl diphosphate (R02003, EC 2.5.1.10). Catalysed by geranylgeranyl diphosphate synthase, type II: NQ519_07870.
(3) trans,trans-Farnesyl diphosphate + Isopentenyl diphosphate <=> Geranylgeranyl diphosphate. trans,trans-Farnesyl diphosphate + Isopentenyl diphosphate <=> Diphosphate + Geranylgeranyl diphosphate (R02061, EC 2.5.1.29). Catalysed by geranylgeranyl diphosphate synthase, type II: NQ519_07870.

Reaction sequence 32 (genes listed for only part of it):
(1) 3-Phospho-D-glycerate <=> 3-Phosphonooxypyruvate. Reaction R01513.
(2) 3-Phosphonooxypyruvate <=> O-Phospho-L-serine. O-Phospho-L-serine + 2-Oxoglutarate <=> 3-Phosphonooxypyruvate + L-Glutamate (R04173, EC 2.6.1.52). Catalysed by phosphoserine aminotransferase: serC (NQ519_16055).
(3) O-Phospho-L-serine <=> L-Serine. O-Phospho-L-serine + H2O <=> L-Serine + Orthophosphate (R00582, EC 3.1.3.3). Catalysed by phosphoserine phosphatase: serB (NQ519_00230).

Reaction sequence 33 (genes listed for only part of it):
(1) L-Methionine <=> S-Adenosyl-L-methionine. Orthophosphate + Diphosphate + S-Adenosyl-L-methionine <=> ATP + L-Methionine + H2O (R00177, EC 2.5.1.6). Catalysed by S-adenosylmethionine synthetase: metK (NQ519_10085).
(2) S-Adenosyl-L-methionine <=> S-Adenosyl-L-homocysteine. Reaction R04858.
(3) S-Adenosyl-L-homocysteine <=> L-Homocysteine. S-Adenosyl-L-homocysteine + H2O <=> Adenosine + L-Homocysteine (R00192, EC 3.13.2.1). Catalysed by adenosylhomocysteinase: ahcY (NQ519_02140).
(4) L-Serine + L-Homocysteine <=> L-Cystathionine. Reaction R01290.

Reaction sequence 34 (genes listed for only part of it):
(1) L-Arginine <=> Agmatine. L-Arginine <=> Agmatine + CO2 (R00566, EC 4.1.1.19). Catalysed by arginine decarboxylase: NQ519_13100.
(2) Agmatine <=> Putrescine. Agmatine + H2O <=> Putrescine + Urea (R01157, EC 3.5.3.11). Catalysed by agmatinase: NQ519_04140.
(3) New starting compound: S-Adenosyl-L-methionine <=> S-Adenosylmethioninamine. Reaction R00178.
(4) S-Adenosylmethioninamine + Putrescine <=> Spermidine. Reaction R01920.

Reaction sequence 35 (genes listed for only part of it):
(1) D-Galactose <=> alpha-D-Galactose. Reaction R10619.
(2) alpha-D-Galactose <=> alpha-D-Galactose 1-phosphate. ATP + alpha-D-Galactose <=> ADP + alpha-D-Galactose 1-phosphate (R01092, EC 2.7.1.6). Catalysed by galactokinase: galK (NQ519_01790).
(3) alpha-D-Galactose 1-phosphate + UDP-glucose <=> UDP-alpha-D-galactose + D-Glucose 1-phosphate. Reaction R00955.
(4) UDP-alpha-D-galactose <=> UDP-glucose. UDP-glucose <=> UDP-alpha-D-galactose (R00291, EC 5.1.3.2). Catalysed by UDP-glucose 4-epimerase: galE (NQ519_07200).

Further reactions:
  (S)-Methylmalonyl-CoA <=> (R)-Methylmalonyl-CoA. (R)-Methylmalonyl-CoA <=> (S)-Methylmalonyl-CoA (R02765, EC 5.1.99.1). Catalysed by methylmalonyl-CoA/ethylmalonyl-CoA epimerase: mce (NQ519_14060).
  Malonyl-CoA + Acyl-carrier protein <=> Malonyl-[acyl-carrier protein]. Malonyl-CoA + Acyl-carrier protein <=> CoA + Malonyl-[acyl-carrier protein] (R01626, EC 2.3.1.39). Catalysed by [acyl-carrier-protein] S-malonyltransferase: fabD (NQ519_01580).
  (2S)-Ethylmalonyl-CoA <=> (2R)-Ethylmalonyl-CoA (R09979, EC 5.1.99.1). Catalysed by methylmalonyl-CoA/ethylmalonyl-CoA epimerase: mce.
  2-Oxoglutarate <=> L-Glutamate. L-Glutamate + NADP+ + H2O <=> 2-Oxoglutarate + Ammonia + NADPH + H+ (R00248, EC 1.4.1.13, 1.4.1.4). Catalysed by glutamate dehydrogenase (NADP+): gdhA (NQ519_03225), gdhA (NQ519_04250); glutamate synthase (NADPH) large chain: gltB (NQ519_09860); glutamate synthase (NADPH) small chain: gltA (NQ519_09425).
  GTP <=> Formamidopyrimidine nucleoside triphosphate. GTP + H2O <=> Formamidopyrimidine nucleoside triphosphate (R00428, EC 3.5.4.16). Catalysed by GTP cyclohydrolase IA: folE (NQ519_06720).
  Formamidopyrimidine nucleoside triphosphate <=> 2,5-Diaminopyrimidine nucleoside triphosphate. Formamidopyrimidine nucleoside triphosphate + H2O <=> 2,5-Diaminopyrimidine nucleoside triphosphate + Formate (R05046, EC 3.5.4.16). Catalysed by GTP cyclohydrolase IA: folE.
  2,5-Diaminopyrimidine nucleoside triphosphate <=> 2,5-Diamino-6-(5'-triphosphoryl-3',4'-trihydroxy-2'-oxopentyl)-amino-4-oxopyrimidine (R05048, EC 3.5.4.16). Catalysed by GTP cyclohydrolase IA: folE.
  2,5-Diamino-6-(5'-triphosphoryl-3',4'-trihydroxy-2'-oxopentyl)-amino-4-oxopyrimidine <=> 7,8-Dihydroneopterin 3'-triphosphate. 7,8-Dihydroneopterin 3'-triphosphate + H2O <=> 2,5-Diamino-6-(5'-triphosphoryl-3',4'-trihydroxy-2'-oxopentyl)-amino-4-oxopyrimidine (R04639, EC 3.5.4.16). Catalysed by GTP cyclohydrolase IA: folE.
  7,8-Dihydroneopterin <=> 6-(Hydroxymethyl)-7,8-dihydropterin. 7,8-Dihydroneopterin <=> Glycolaldehyde + 6-(Hydroxymethyl)-7,8-dihydropterin (R03504, EC 4.1.2.25). Catalysed by 7,8-dihydroneopterin aldolase/epimerase/oxygenase: folB (NQ519_08615).
  6-(Hydroxymethyl)-7,8-dihydropterin <=> 6-Hydroxymethyl-7,8-dihydropterin diphosphate. ATP + 6-(Hydroxymethyl)-7,8-dihydropterin <=> AMP + 6-Hydroxymethyl-7,8-dihydropterin diphosphate (R03503, EC 2.7.6.3). Catalysed by 2-amino-4-hydroxy-6-hydroxymethyldihydropteridine diphosphokinase: folK (NQ519_07380).
  6-(Hydroxymethyl)-7,8-dihydropterin <=> Dihydropteroate. 6-(Hydroxymethyl)-7,8-dihydropterin + 4-Aminobenzoate <=> Dihydropteroate + H2O (R03066, EC 2.5.1.15). Catalysed by dihydropteroate synthase: folP (NQ519_13230).
  6-Hydroxymethyl-7,8-dihydropterin diphosphate <=> Dihydropteroate. 6-Hydroxymethyl-7,8-dihydropterin diphosphate + 4-Aminobenzoate <=> Diphosphate + Dihydropteroate (R03067, EC 2.5.1.15). Catalysed by dihydropteroate synthase: folP.
  L-Glutamate <=> L-Glutamyl-tRNA(Glu). tRNA(Glu) + L-Glutamate + ATP <=> L-Glutamyl-tRNA(Glu) + Diphosphate + AMP (R05578, EC 6.1.1.17). Catalysed by glutamyl-tRNA synthetase: gltX (NQ519_00915).
  Hydroxymethylbilane <=> Uroporphyrinogen III. Hydroxymethylbilane <=> Uroporphyrinogen III + H2O (R03165, EC 4.2.1.75). Catalysed by uroporphyrinogen-III synthase: NQ519_07680.
  5-Amino-6-(1-D-ribitylamino)uracil + L-3,4-Dihydroxybutan-2-one 4-phosphate <=> 6,7-Dimethyl-8-(D-ribityl)lumazine. 5-Amino-6-(1-D-ribitylamino)uracil + L-3,4-Dihydroxybutan-2-one 4-phosphate <=> 6,7-Dimethyl-8-(D-ribityl)lumazine + 2 H2O + Orthophosphate (R04457, EC 2.5.1.78). Catalysed by 6,7-dimethyl-8-ribityllumazine synthase: ribH (NQ519_08605).
  Thiamin monophosphate <=> Thiamin diphosphate. ATP + Thiamin monophosphate <=> ADP + Thiamin diphosphate (R00617, EC 2.7.4.16). Catalysed by thiamine-monophosphate kinase: thiL (NQ519_08775), thiL (NQ519_11460).
  1,4-Dihydroxy-2-naphthoate + all-trans-Polyprenyl diphosphate <=> Demethylmenaquinol. all-trans-Polyprenyl diphosphate + 1,4-Dihydroxy-2-naphthoate <=> Demethylmenaquinol + Diphosphate + CO2 (R10757, EC 2.5.1.74). Catalysed by 1,4-dihydroxy-2-naphthoate polyprenyltransferase: menA (NQ519_05780).
  Demethylmenaquinol <=> Menaquinol. Demethylmenaquinol + S-Adenosyl-L-methionine <=> Menaquinol + S-Adenosyl-L-homocysteine (R09736, EC 2.1.1.163). Catalysed by demethylmenaquinone methyltransferase / 2-methoxy-6-polyprenyl-1,4-benzoquinol methylase: ubiE (NQ519_05485).
  2-Methoxy-6-all-trans-polyprenyl-1,4-benzoquinol <=> 5-Methoxy-2-methyl-3-(all-trans-polyprenyl)benzene-1,4-diol. S-Adenosyl-L-methionine + 2-Methoxy-6-all-trans-polyprenyl-1,4-benzoquinol <=> S-Adenosyl-L-homocysteine + 5-Methoxy-2-methyl-3-(all-trans-polyprenyl)benzene-1,4-diol (R09737, EC 2.1.1.201). Catalysed by demethylmenaquinone methyltransferase / 2-methoxy-6-polyprenyl-1,4-benzoquinol methylase: ubiE.
  UDP-glucose <=> UDP-glucuronate. UDP-glucose + H2O + 2 NAD+ <=> UDP-glucuronate + 2 NADH + 2 H+ (R00286, EC 1.1.1.22). Catalysed by UDPglucose 6-dehydrogenase: NQ519_10890.
  D-Xylulose <=> D-Xylulose 5-phosphate. ATP + D-Xylulose <=> ADP + D-Xylulose 5-phosphate (R01639, EC 2.7.1.17). Catalysed by xylulokinase: NQ519_11720.
  N-Succinyl-2-L-amino-6-oxoheptanedioate <=> N-Succinyl-LL-2,6-diaminoheptanedioate. N-Succinyl-LL-2,6-diaminoheptanedioate + 2-Oxoglutarate <=> N-Succinyl-2-L-amino-6-oxoheptanedioate + L-Glutamate (R04475, EC 2.6.1.17). Catalysed by acetylornithine/N-succinyldiaminopimelate aminotransferase: NQ519_05830.
  L-Homoserine <=> O-Succinyl-L-homoserine. Succinyl-CoA + L-Homoserine <=> CoA + O-Succinyl-L-homoserine (R01777, EC 2.3.1.46). Catalysed by homoserine O-acetyltransferase/O-succinyltransferase: metX (NQ519_15920).
  L-Homoserine <=> O-Phospho-L-homoserine. ATP + L-Homoserine <=> ADP + O-Phospho-L-homoserine (R01771, EC 2.7.1.39). Catalysed by homoserine kinase: NQ519_01375.
  L-Cystathionine <=> L-Homocysteine. L-Cystathionine + H2O <=> L-Homocysteine + Ammonia + Pyruvate (R01286, EC 4.4.1.13). Catalysed by cysteine-S-conjugate beta-lyase: NQ519_14535.
  L-Homocysteine <=> L-Methionine. 5-Methyltetrahydrofolate + L-Homocysteine <=> Tetrahydrofolate + L-Methionine (R00946, EC 2.1.1.13). Catalysed by 5-methyltetrahydrofolate--homocysteine methyltransferase: metH (NQ519_10055).
  Adenosyl cobyrinate a,c diamide <=> Adenosyl cobyrinate hexaamide. Adenosyl cobyrinate a,c diamide + 4 L-Glutamine + 4 ATP + 4 H2O <=> Adenosyl cobyrinate hexaamide + 4 L-Glutamate + 4 Orthophosphate + 4 ADP (R05225, EC 6.3.5.10). Catalysed by adenosylcobyric acid synthase: NQ519_11775.
  L-Leucine <=> 4-Methyl-2-oxopentanoate. L-Leucine + 2-Oxoglutarate <=> 4-Methyl-2-oxopentanoate + L-Glutamate (R01090, EC 2.6.1.42). Catalysed by branched-chain amino acid aminotransferase: NQ519_06915.
  Oxaloacetate <=> Phosphoenolpyruvate. ATP + Oxaloacetate <=> ADP + Phosphoenolpyruvate + CO2 (R00341, EC 4.1.1.49). Catalysed by phosphoenolpyruvate carboxykinase (ATP): pckA (NQ519_08060).
  Oxaloacetate <=> L-Aspartate. L-Aspartate + 2-Oxoglutarate <=> Oxaloacetate + L-Glutamate (R00355, EC 2.6.1.1). Catalysed by aspartate aminotransferase: NQ519_03655.
  Coenzyme M 7-mercaptoheptanoylthreonine-phosphate heterodisulfide <=> Coenzyme B + Coenzyme M. Coenzyme B + Coenzyme M + 2 Oxidized ferredoxin <=> Coenzyme M 7-mercaptoheptanoylthreonine-phosphate heterodisulfide + 2 Reduced ferredoxin + 2 H+ (R11931, EC 1.8.7.3). Catalysed by heterodisulfide reductase subunit A2: NQ519_03355.
  Coenzyme M 7-mercaptoheptanoylthreonine-phosphate heterodisulfide <=> Coenzyme B + Coenzyme M. Coenzyme B + Coenzyme M + 2 Coenzyme F420 + 2 Reduced ferredoxin + 2 H+ <=> Coenzyme M 7-mercaptoheptanoylthreonine-phosphate heterodisulfide + 2 Reduced coenzyme F420 + 2 Oxidized ferredoxin (R11928, EC 1.8.98.4). Catalysed by heterodisulfide reductase subunit A2: NQ519_03355.
  Coenzyme M 7-mercaptoheptanoylthreonine-phosphate heterodisulfide <=> Coenzyme B + Coenzyme M. Coenzyme B + Coenzyme M + 2 Reduced ferredoxin + 2 H+ <=> Coenzyme M 7-mercaptoheptanoylthreonine-phosphate heterodisulfide + 2 Oxidized ferredoxin + 2 Hydrogen (R11943, EC 1.8.98.5). Catalysed by heterodisulfide reductase subunit A2: NQ519_03355.
  Coenzyme M 7-mercaptoheptanoylthreonine-phosphate heterodisulfide <=> Coenzyme B + Coenzyme M. Coenzyme B + Coenzyme M + 2 Reduced ferredoxin + 2 CO2 + 2 H+ <=> Coenzyme M 7-mercaptoheptanoylthreonine-phosphate heterodisulfide + 2 Oxidized ferredoxin + 2 Formate (R11944, EC 1.8.98.6). Catalysed by heterodisulfide reductase subunit A2: NQ519_03355.
  Indoleglycerol phosphate <=> Indole. Indoleglycerol phosphate <=> Indole + D-Glyceraldehyde 3-phosphate (R02340, EC 4.2.1.20). Catalysed by tryptophan synthase alpha chain: trpA (NQ519_08815); tryptophan synthase beta chain: trpB (NQ519_08785); tryptophan synthase beta chain: NQ519_15075.
  Pantetheine 4'-phosphate <=> Dephospho-CoA. ATP + Pantetheine 4'-phosphate <=> Diphosphate + Dephospho-CoA (R03035, EC 2.7.7.3). Catalysed by pantetheine-phosphate adenylyltransferase: coaD (NQ519_09970).
  Acetate <=> Acetyl phosphate. ATP + Acetate <=> ADP + Acetyl phosphate (R00315, EC 2.7.2.1). Catalysed by acetate kinase: NQ519_11490.
  10-Formyltetrahydrofolate <=> 5,10-Methenyltetrahydrofolate. 5,10-Methenyltetrahydrofolate + H2O <=> 10-Formyltetrahydrofolate + H+ (R01655, EC 3.5.4.9). Catalysed by methylenetetrahydrofolate dehydrogenase (NADP+) / methenyltetrahydrofolate cyclohydrolase: folD (NQ519_02510).
  5,10-Methenyltetrahydrofolate <=> 5,10-Methylenetetrahydrofolate. 5,10-Methylenetetrahydrofolate + NADP+ <=> 5,10-Methenyltetrahydrofolate + NADPH (R01220, EC 1.5.1.5). Catalysed by methylenetetrahydrofolate dehydrogenase (NADP+) / methenyltetrahydrofolate cyclohydrolase: folD.
  5,10-Methylenetetrahydrofolate <=> 5-Methyltetrahydrofolate. 5-Methyltetrahydrofolate + NAD+ <=> 5,10-Methylenetetrahydrofolate + NADH + H+ (R07168, EC 1.5.1.54). Catalysed by methylenetetrahydrofolate reductase (NADH): metF (NQ519_10050).
  2-Oxo-3-hydroxy-4-phosphobutanoate <=> O-Phospho-4-hydroxy-L-threonine. O-Phospho-4-hydroxy-L-threonine + 2-Oxoglutarate <=> 2-Oxo-3-hydroxy-4-phosphobutanoate + L-Glutamate (R05085, EC 2.6.1.52). Catalysed by phosphoserine aminotransferase: serC.
  IMP <=> Inosine. IMP + H2O <=> Inosine + Orthophosphate (R01126, EC 3.1.3.5). Catalysed by 5'/3'-nucleotidase: surE (NQ519_05890).
  AMP <=> Adenosine. AMP + H2O <=> Adenosine + Orthophosphate (R00183, EC 3.1.3.5). Catalysed by 5'/3'-nucleotidase: surE.
  Thiamin monophosphate <=> Thiamine. Thiamin monophosphate + H2O <=> Thiamine + Orthophosphate (R02135, EC 3.1.3.100). Catalysed by ribosome biogenesis GTPase / thiamine phosphate phosphatase: rsgA (NQ519_07935).
  Carbamoyl phosphate <=> N-Carbamoyl-L-aspartate. Carbamoyl phosphate + L-Aspartate <=> Orthophosphate + N-Carbamoyl-L-aspartate (R01397, EC 2.1.3.2). Catalysed by aspartate carbamoyltransferase catalytic subunit: pyrB (NQ519_02565).
  Orotate + 5-Phospho-alpha-D-ribose 1-diphosphate <=> Orotidine 5'-phosphate. Orotidine 5'-phosphate + Diphosphate <=> Orotate + 5-Phospho-alpha-D-ribose 1-diphosphate (R01870, EC 2.4.2.10). Catalysed by orotate phosphoribosyltransferase: pyrE (NQ519_02570).
  Orotidine 5'-phosphate <=> UMP. Orotidine 5'-phosphate <=> UMP + CO2 (R00965, EC 4.1.1.23). Catalysed by orotidine-5'-phosphate decarboxylase: pyrF (NQ519_02580).
  ADP-glucose <=> Amylose. ADP-glucose + Amylose <=> ADP + Amylose (R02421, EC 2.4.1.21). Catalysed by starch synthase: NQ519_05940.
  (Gal)1 (GlcNAc)2 (S)1 <=> (Gal)1 (GlcNAc)1 (S)1. G13074 + H2O <=> G01391 + N-Acetyl-D-glucosamine (R07809, EC 3.2.1.52). Catalysed by hexosaminidase: NQ519_05160, NQ519_05245.
  (Gal)1 (GlcNAc)2 (S)2 <=> (Gal)1 (GlcNAc)1 (S)1. G13073 + H2O <=> G01391 + N-Acetyl-D-glucosamine 6-sulfate (R07810, EC 3.2.1.52). Catalysed by hexosaminidase: NQ519_05160, NQ519_05245.
  dUMP <=> dTMP. dUMP + 5,10-Methylenetetrahydrofolate <=> Dihydrofolate + dTMP (R02101, EC 2.1.1.45). Catalysed by thymidylate synthase: thyA (NQ519_03375).
  Anthranilate <=> N-(5-Phospho-D-ribosyl)anthranilate. N-(5-Phospho-D-ribosyl)anthranilate + Diphosphate <=> Anthranilate + 5-Phospho-alpha-D-ribose 1-diphosphate (R01073, EC 2.4.2.18). Catalysed by anthranilate phosphoribosyltransferase: trpD (NQ519_08800).
  Indoleglycerol phosphate <=> L-Tryptophan. L-Serine + Indoleglycerol phosphate <=> L-Tryptophan + D-Glyceraldehyde 3-phosphate + H2O (R02722, EC 4.2.1.20). Catalysed by tryptophan synthase alpha chain: trpA; tryptophan synthase beta chain: trpB; tryptophan synthase beta chain: NQ519_15075.
  (2R)-3-Sulfolactate <=> 3-Sulfopyruvate. (2R)-3-Sulfolactate + NAD+ <=> 3-Sulfopyruvate + NADH + H+ (R07136, EC 1.1.1.37). Catalysed by malate dehydrogenase: NQ519_08565.
  N-Acetylornithine <=> L-Ornithine. N-Acetylornithine + H2O <=> Acetate + L-Ornithine (R00669, EC 3.5.1.16). Catalysed by acetylornithine deacetylase: NQ519_05845.
  D-Glucuronate <=> D-Fructuronate (R01482, EC 5.3.1.12). Catalysed by glucuronate isomerase: uxaC (NQ519_13445).
  D-Mannonate <=> 2-Dehydro-3-deoxy-D-gluconate. D-Mannonate <=> 2-Dehydro-3-deoxy-D-gluconate + H2O (R05606, EC 4.2.1.8). Catalysed by mannonate dehydratase: uxuA (NQ519_00960), uxuA (NQ519_01285).
  Sedoheptulose 7-phosphate <=> D-glycero-beta-D-manno-Heptose 7-phosphate (R05645, EC 5.3.1.28). Catalysed by D-sedoheptulose 7-phosphate isomerase: NQ519_01495.
  L-Tyrosine <=> 3-(4-Hydroxyphenyl)pyruvate. L-Tyrosine + 2-Oxoglutarate <=> 3-(4-Hydroxyphenyl)pyruvate + L-Glutamate (R00734, EC 2.6.1.1, 2.6.1.9). Catalysed by aspartate aminotransferase: NQ519_03655; histidinol-phosphate aminotransferase: hisC.
  O-Phospho-L-homoserine <=> L-Threonine. O-Phospho-L-homoserine + H2O <=> L-Threonine + Orthophosphate (R01466, EC 4.2.3.1). Catalysed by threonine synthase: thrC (NQ519_01370).
  Dephospho-CoA <=> CoA. ATP + Dephospho-CoA <=> ADP + CoA (R00130, EC 2.7.1.24). Catalysed by dephospho-CoA kinase: coaE (NQ519_13225).
  D-Galacturonate <=> D-Tagaturonate (R01983, EC 5.3.1.12). Catalysed by glucuronate isomerase: uxaC.
  UDP-glucose <=> Amylose. UDP-glucose + Amylose <=> UDP + Amylose (R00292, EC 2.4.1.11). Catalysed by glycogen phosphorylase/synthase: glgP (NQ519_08050).
  N6-(1,2-Dicarboxyethyl)-AMP <=> AMP. N6-(1,2-Dicarboxyethyl)-AMP <=> Fumarate + AMP (R01083, EC 4.3.2.2). Catalysed by adenylosuccinate lyase: purB.
  UMP <=> UDP. ATP + UMP <=> ADP + UDP (R00158, EC 2.7.4.22). Catalysed by uridylate kinase: pyrH (NQ519_08140).
  1D-myo-Inositol 3-phosphate <=> myo-Inositol. 1D-myo-Inositol 3-phosphate + H2O <=> myo-Inositol + Orthophosphate (R01187, EC 3.1.3.25). Catalysed by myo-inositol-1(or 4)-monophosphatase: NQ519_14850.
  (S)-1-Pyrroline-5-carboxylate <=> L-Proline. L-Proline + NAD+ <=> (S)-1-Pyrroline-5-carboxylate + NADH + H+ (R01248, EC 1.5.1.2). Catalysed by pyrroline-5-carboxylate reductase: proC.
  GMP <=> Guanosine. GMP + H2O <=> Guanosine + Orthophosphate (R01227, EC 3.1.3.5). Catalysed by 5'/3'-nucleotidase: surE.
  Sedoheptulose 7-phosphate <=> D-glycero-alpha-D-manno-Heptose 7-phosphate (R09769, EC 5.3.1.28). Catalysed by D-sedoheptulose 7-phosphate isomerase: NQ519_01495.
  Phenylpyruvate <=> L-Phenylalanine. L-Phenylalanine + 2-Oxoglutarate <=> Phenylpyruvate + L-Glutamate (R00694, EC 2.6.1.1, 2.6.1.9). Catalysed by aspartate aminotransferase: NQ519_03655; histidinol-phosphate aminotransferase: hisC.
  L-Glutamate <=> 4-Aminobutanoate. L-Glutamate <=> 4-Aminobutanoate + CO2 (R00261, EC 4.1.1.15). Catalysed by glutamate decarboxylase: NQ519_14025.
  Starch <=> D-Glucose 1-phosphate. Starch + Orthophosphate <=> Amylose + D-Glucose 1-phosphate (R02111, EC 2.4.1.1). Catalysed by glycogen phosphorylase/synthase: glgP.
  Hexadecanoic acid <=> Palmitoyl-CoA. ATP + Hexadecanoic acid + CoA <=> AMP + Palmitoyl-CoA + Diphosphate (R01280, EC 6.2.1.3). Catalysed by long-chain-fatty-acid---CoA ligase: NQ519_01025, NQ519_10660.

Name of this pathway: Metabolic pathways - Alistipes senegalensis
KEGG pathway asen01100
